One subsystem of AGORA2 Salmonella enterica subsp enterica serovar Montevideo str LQC 10, a genome-scale metabolic model of Salmonella enterica subsp enterica serovar Montevideo str LQC 10, version 2.01: 19 reactions and 29 genes.

reaction | equation | compartment | EC | gene rule | PMID
N-Acetylglucosamine Kinase | N-acetyl-D-glucosamine + ATP -> N-acetyl-D-glucosamine 6-phosphate(2-) + ADP + H+ | cytosol | 2.7.1.59 | - | -
Phosphoacetylglucosamine Mutase | N-acetyl-D-glucosamine 6-phosphate(2-) <-> N-Acetyl-D-glucosamine 1-phosphate | cytosol | 5.4.2.3 | SEEM010_RS26540 or WP_000816454.1 | -
UDP-N-Acetylglucosamine Diphosphorylase | N-Acetyl-D-glucosamine 1-phosphate + H+ + UTP -> Diphosphate + UDP-N-acetyl-alpha-D-glucosamine(2-) | cytosol | 2.7.7.23 | 749948.3.4205_5_4.peg | -
UDP-N-acetylglucosamine 2-epimerase | UDP-N-acetyl-alpha-D-glucosamine(2-) <-> UDP-N-acetyl-D-mannosamine | cytosol | 5.1.3.14 | SEEM010_RS36895 | -
UDP-N-acetyl-D-mannosamine oxidoreductase | H2O + 2 NAD+ + UDP-N-acetyl-D-mannosamine -> 3 H+ + 2 NADH + UDP-N-acetyl-D-mannosaminouronate | cytosol | 1.1.1.336 | SEEM010_RS36900 or WP_000011230.1 | -
UDP-N-acetyl-D-glucosamine 2-epimerase (Hydrolysis) | H2O + UDP-N-acetyl-alpha-D-glucosamine(2-) <-> N-acetyl-D-mannosamine + H+ + UDP | cytosol | 3.2.1.183, 5.1.3.14, 5.1.3.7 | SEEM010_RS36895 | -
N-Acetyl-D-Mannosamine Kinase | N-acetyl-D-mannosamine + ATP -> N-acetyl-D-mannosamine 6-phosphate(2-) + ADP + H+ | cytosol | 2.7.1.60 | SEEM010_RS29285 or WP_000208969.1 | -
N-acetylmannosamine 6-phosphate epimerase | N-acetyl-D-mannosamine 6-phosphate(2-) <-> N-acetyl-D-glucosamine 6-phosphate(2-) | cytosol | 5.1.3.9 | SEEM010_RS29280 or WP_000054244.1 or SEEM010_RS32680 or WP_000054449.1 | -
N-Acetylglucosamine-6-Phosphate Deacetylase | N-acetyl-D-glucosamine 6-phosphate(2-) + H2O -> Acetate + D-Glucosamine 6-phosphate | cytosol | 3.5.1.25 | WP_000271186.1 or SEEM010_RS35845 | -
Glucosamine-6-Phosphate Deaminase | D-Glucosamine 6-phosphate + H2O -> D-Fructose 6-phosphate + Ammonium | cytosol | 3.5.99.6 | WP_001237059.1 or SEEM010_RS35840 | -
Glutamine-Fructose-6-Phosphate Transaminase | D-Fructose 6-phosphate + L-glutamine -> D-Glucosamine 6-phosphate + L-glutamate | cytosol | 2.6.1.16 | 749948.3.4204.peg or 749948.3.672.peg | -
N-Acetyl-D-mannosamine 6-phosphate hydrolase | N-acetyl-D-mannosamine + phosphate <-> N-acetyl-D-mannosamine 6-phosphate(2-) + H2O | cytosol | - | WP_000830105.1 | -
UDP-N-Acetylglucosamine 4-Epimerase | UDP-N-acetyl-alpha-D-glucosamine(2-) <-> UDP-N-acetyl-D-galactosamine(2-) | cytosol | 5.1.3.7 | SEEM010_RS40750 or (SEEM010_RS40750 or WP_001265465.1) | -
UDP-N-acetylglucosamine acyltransferase | (R)-3-Hydroxytetradecanoyl-[acyl-carrier protein] + UDP-N-acetyl-alpha-D-glucosamine(2-) <-> acyl carrier protein + UDP-3-O-(3-hydroxytetradecanoyl)-N-acetylglucosamine | cytosol | 2.3.1.129 | SEEM010_RS42845 or WP_000565950.1 | -
UDP-N-acetylglucosamine 1-carboxyvinyltransferase (EC 2.5.1.7) | Phosphoenolpyruvate + UDP-N-acetyl-alpha-D-glucosamine(2-) <-> phosphate + UDP-N-acetyl-3-O-(1-carboxyvinyl)-D-glucosamine | cytosol | 2.5.1.7 | SEEM010_RS29430 or WP_000357288.1 | -
N-Acetylneuraminate lyase | N-acetylneuraminate -> N-acetyl-D-mannosamine + Pyruvate | cytosol | 4.1.3.3 | (WP_001029667.1 or SEEM010_RS29270) or (SEEM010_RS29270 or WP_001029667.1) | -
CDPglucose 4,6-hydro-lyase | CDPglucose -> CDP-4-dehydro-6-deoxy-D-glucose + H2O | cytosol | 4.2.1.45 | SEEM010_RS40680 or WP_001115217.1 | -
UDPglucosamine 4-epimerase | UDP-glucosamine <-> UDP-galactosamine | cytosol | - | WP_001265465.1 or SEEM010_RS40750 | -
Hexokinase (D-Glucosamine:ATP) | ATP + D-Glucosamine -> ADP + D-Glucosamine 6-phosphate + H+ | cytosol | 2.7.1.1, 2.7.1.8 | - | -

Genes: SEEM010_RS26540, WP_000816454.1, WP_001029667.1, SEEM010_RS29270, WP_000271186.1, SEEM010_RS35845, SEEM010_RS29280, WP_000054244.1, SEEM010_RS32680, WP_000054449.1, SEEM010_RS29285, WP_000208969.1, WP_000830105.1, SEEM010_RS40680, WP_001115217.1, WP_001265465.1, SEEM010_RS40750, WP_001237059.1, SEEM010_RS35840, 749948.3.4204.peg, 749948.3.672.peg, SEEM010_RS36900, WP_000011230.1, SEEM010_RS36895, SEEM010_RS42845, WP_000565950.1, SEEM010_RS29430, WP_000357288.1, 749948.3.4205_5_4.peg

Subsystem: Aminosugar metabolism